Organism: Bos taurus
Category: Metabolite Pathway / Metabolic
Propagated by homology from SMP0026334

Description
A triglyceride (TG, triacylglycerol, TAG, or triacylglyceride) is an ester derived from glycerol and three fatty acids. Triglycerides are the main constituents of body fat in humans and other animals, as well as vegetable fat. They are also present in the blood to enable the bidirectional transference of adipose fat and blood glucose from the liver, and are a major component of human skin oils (Wikipedia). De novo biosynthesis of triglycerides is also known as the phosphatidic acid pathway, and it is mainly associated with the liver and adipose tissue. All membrane-localized enzymes are coloured dark green in the image. First, dihydroxyacetone phosphate (or glycerone phosphate) from glycolysis is used by the cytosolic enzyme glycerol-3-phosphate dehydrogenase [NAD(+)] to synthesize sn-glycerol 3-phosphate. Second, the mitochondrial outer membrane enzyme glycerol-3-phosphate acyltransferase esterifies an acyl-group to the sn-1 position of sn-glycerol 3-phosphate to form 1-acyl-sn-glycerol 3-phosphate (lysophosphatidic acid or LPA). The next three steps are localized to the endoplasmic reticulum membrane. The enzyme 1-acyl-sn-glycerol-3-phosphate acyltransferase converts LPA into phosphatidic acid (1,2-diacyl-sn-glycerol 3-phosphate) by esterifying an acyl-group to the sn-2 position of the glycerol backbone. Next, magnesium-dependent phosphatidate phosphatase catalyzes the conversion of phosphatidic acid into diacylglycerol. Last, the enzyme diacylglycerol O-acyltransferase synthesizes triacylglycerol from diacylglycerol and a fatty acyl-CoA.

Steps
1. NADH + Dihydroxyacetone phosphate + Hydrogen Ion => NAD + Glycerol 3-phosphate; catalyst: Glycerol-3-phosphate dehydrogenase [NAD(+)], cytoplasmic (GPD1)
2. Heneicosanoyl-CoA + Glycerol 3-phosphate => Coenzyme A + LPA(21:0/0:0); catalyst: Dihydroxyacetone phosphate acyltransferase (GNPAT)
3. Transport: LPA(21:0/0:0) [Mitochondrial Outer Membrane] => LPA(21:0/0:0) [Endoplasmic Reticulum Membrane]
4. LPA(21:0/0:0) + Octanoyl-CoA => Coenzyme A + PA(21:0/8:0); catalyst: 1-acyl-sn-glycerol-3-phosphate acyltransferase alpha (AGPAT1)
5. Water + PA(21:0/8:0) => DG(21:0/8:0/0:0) + Phosphate; catalyst: Lipin 1 (LPIN1)
6. DG(21:0/8:0/0:0) + Palmityl-CoA => Coenzyme A + TG(21:0/8:0/16:0); catalyst: Diacylglycerol O-acyltransferase 1 (DGAT1)

Linked pathways
Glycolysis via Dihydroxyacetone phosphate

Proteins
Glycerol-3-phosphate dehydrogenase [NAD(+)], cytoplasmic (GPD1, Q5EA88); Dihydroxyacetone phosphate acyltransferase (GNPAT, A4IF87); Lipin 1 (LPIN1, E1BPE8); Diacylglycerol O-acyltransferase 1 (DGAT1, Q8MK44); 1-acyl-sn-glycerol-3-phosphate acyltransferase alpha (AGPAT1, Q95JH2)

Metabolites
Coenzyme A; DG(21:0/8:0/0:0); Dihydroxyacetone phosphate; Glycerol 3-phosphate; Heneicosanoyl-CoA; Hydrogen Ion; LPA(21:0/0:0); NAD; NADH; Octanoyl-CoA; PA(21:0/8:0); Palmityl-CoA; Phosphate; TG(21:0/8:0/16:0); Water

References
PMID 8944226, PMID 16305752, PMID 11860120, PMID 19393038, PMID 11827942, PMID 12077321

Pathway: De Novo Triacylglycerol Biosynthesis TG(21:0/8:0/16:0) (SMP0108359, PW109401)